# Biosynthesis of cofactors - Escherichia coli LY180 (part 1 of 2)
KEGG pathway ecol01240
Organism: Escherichia coli LY180 (Prokaryotes > Bacteria > Enterobacteria > Escherichia)
Projected from a reference pathway through KEGG orthologs, so not all of it need apply to this organism.
Class: Pathway map

## Heme biosynthesis, plants and bacteria, glutamate => heme (module M00121, complete in this genome)
(1) L-Glutamate => L-Glutamyl-tRNA(Glu). tRNA(Glu) + L-Glutamate + ATP <=> L-Glutamyl-tRNA(Glu) + Diphosphate + AMP (R05578, EC 6.1.1.17). Catalysed by glutamyl-tRNA synthetase: gltX (LY180_12365).
(2) L-Glutamyl-tRNA(Glu) => (S)-4-Amino-5-oxopentanoate. L-Glutamyl-tRNA(Glu) + NADPH + H+ <=> (S)-4-Amino-5-oxopentanoate + tRNA(Glu) + NADP+ (R04109, EC 1.2.1.70). Catalysed by glutamyl-tRNA reductase: hemA (LY180_06145).
(3) (S)-4-Amino-5-oxopentanoate => 5-Aminolevulinate. 5-Aminolevulinate <=> (S)-4-Amino-5-oxopentanoate (R02272, EC 5.4.3.8). Catalysed by glutamate-1-semialdehyde 2,1-aminomutase: LY180_00750.
(4) 5-Aminolevulinate => Porphobilinogen. 2 5-Aminolevulinate <=> Porphobilinogen + 2 H2O (R00036, EC 4.2.1.24). Catalysed by porphobilinogen synthase: LY180_02230.
(5) Porphobilinogen => Hydroxymethylbilane. 4 Porphobilinogen + H2O <=> Hydroxymethylbilane + 4 Ammonia (R00084, EC 2.5.1.61). Catalysed by hydroxymethylbilane synthase: hemC (LY180_19705).
(6) Hydroxymethylbilane => Uroporphyrinogen III. Hydroxymethylbilane <=> Uroporphyrinogen III + H2O (R03165, EC 4.2.1.75). Catalysed by uroporphyrinogen-III synthase: hemD (LY180_19700).
(7) Uroporphyrinogen III => Coproporphyrinogen III. Uroporphyrinogen III <=> Coproporphyrinogen III + 4 CO2 (R03197, EC 4.1.1.37). Catalysed by uroporphyrinogen decarboxylase: hemE (LY180_20960).
(8) Coproporphyrinogen III => Protoporphyrinogen IX. Coproporphyrinogen III + Oxygen <=> Protoporphyrinogen IX + 2 CO2 + 2 H2O (R03220, EC 1.3.3.3). Catalysed by coproporphyrinogen III oxidase: LY180_12530. Alternatively: Coproporphyrinogen III + 2 S-Adenosyl-L-methionine <=> Protoporphyrinogen IX + 2 CO2 + 2 L-Methionine + 2 5'-Deoxyadenosine (R06895, EC 1.3.98.3). Catalysed by oxygen-independent coproporphyrinogen III oxidase: LY180_20035.
(9) Protoporphyrinogen IX => Protoporphyrin. Protoporphyrinogen IX + 3 Quinone <=> Protoporphyrin + 3 Hydroquinone (R09489, EC 1.3.5.3). Catalysed by menaquinone-dependent protoporphyrinogen oxidase: hemG (LY180_19940).
(10) Protoporphyrin => Heme. Protoporphyrin + Fe2+ <=> Heme + 2 H+ (R00310, EC 4.98.1.1). Catalysed by protoporphyrin/coproporphyrin ferrochelatase: LY180_02715.

## Pimeloyl-ACP biosynthesis, BioC-BioH pathway, malonyl-ACP => pimeloyl-ACP (module M00572, complete in this genome)
(1) Malonyl-[acyl-carrier protein] => Malonyl-[acp] methyl ester. S-Adenosyl-L-methionine + Malonyl-[acyl-carrier protein] <=> S-Adenosyl-L-homocysteine + Malonyl-[acp] methyl ester (R09543, EC 2.1.1.197). Catalysed by malonyl-CoA O-methyltransferase: LY180_04090.
(2) Malonyl-[acp] methyl ester => 3-Ketoglutaryl-[acp] methyl ester. Malonyl-[acp] methyl ester + Malonyl-[acyl-carrier protein] <=> 3-Ketoglutaryl-[acp] methyl ester + CO2 + Acyl-carrier protein (R10115, EC 2.3.1.179, 2.3.1.41). Catalysed by 3-oxoacyl-[acyl-carrier-protein] synthase I: LY180_12035; 3-oxoacyl-[acyl-carrier-protein] synthase II: LY180_05680.
(3) 3-Ketoglutaryl-[acp] methyl ester => 3-Hydroxyglutaryl-[acp] methyl ester. 3-Ketoglutaryl-[acp] methyl ester + NADPH + H+ <=> 3-Hydroxyglutaryl-[acp] methyl ester + NADP+ (R10116, EC 1.1.1.100). Catalysed by 3-oxoacyl-[acyl-carrier protein] reductase: fabG (LY180_05670).
(4) 3-Hydroxyglutaryl-[acp] methyl ester => Enoylglutaryl-[acp] methyl ester. 3-Hydroxyglutaryl-[acp] methyl ester <=> Enoylglutaryl-[acp] methyl ester + H2O (R10117, EC 4.2.1.59). Catalysed by 3-hydroxyacyl-[acyl-carrier-protein] dehydratase: LY180_00870.
(5) Enoylglutaryl-[acp] methyl ester => Glutaryl-[acp] methyl ester. Enoylglutaryl-[acp] methyl ester + NADPH + H+ <=> Glutaryl-[acp] methyl ester + NADP+ (R10118, EC 1.3.1.10). Catalysed by enoyl-[acyl-carrier protein] reductase I: LY180_06560.
(6) Glutaryl-[acp] methyl ester => 3-Ketopimeloyl-[acp] methyl ester. Glutaryl-[acp] methyl ester + Malonyl-[acyl-carrier protein] <=> 3-Ketopimeloyl-[acp] methyl ester + CO2 + Acyl-carrier protein (R10119, EC 2.3.1.179, 2.3.1.41). Catalysed by 3-oxoacyl-[acyl-carrier-protein] synthase I: LY180_12035; 3-oxoacyl-[acyl-carrier-protein] synthase II: LY180_05680.
(7) 3-Ketopimeloyl-[acp] methyl ester => 3-Hydroxypimeloyl-[acp] methyl ester. 3-Ketopimeloyl-[acp] methyl ester + NADPH + H+ <=> 3-Hydroxypimeloyl-[acp] methyl ester + NADP+ (R10120, EC 1.1.1.100). Catalysed by 3-oxoacyl-[acyl-carrier protein] reductase: fabG.
(8) 3-Hydroxypimeloyl-[acp] methyl ester => Enoylpimeloyl-[acp] methyl ester. 3-Hydroxypimeloyl-[acp] methyl ester <=> Enoylpimeloyl-[acp] methyl ester + H2O (R10121, EC 4.2.1.59). Catalysed by 3-hydroxyacyl-[acyl-carrier-protein] dehydratase: LY180_00870.
(9) Enoylpimeloyl-[acp] methyl ester => Pimeloyl-[acyl-carrier protein] methyl ester. Enoylpimeloyl-[acp] methyl ester + NADPH + H+ <=> Pimeloyl-[acyl-carrier protein] methyl ester + NADP+ (R10122, EC 1.3.1.10). Catalysed by enoyl-[acyl-carrier protein] reductase I: LY180_06560.
(10) Pimeloyl-[acyl-carrier protein] methyl ester => Pimeloyl-[acyl-carrier protein]. Pimeloyl-[acyl-carrier protein] methyl ester + H2O <=> Pimeloyl-[acyl-carrier protein] + Methanol (R09725, EC 3.1.1.85). Catalysed by pimeloyl-[acyl-carrier protein] methyl ester esterase: LY180_17500.

## Riboflavin biosynthesis, plants and bacteria, GTP => riboflavin/FMN/FAD (module M00125, complete in this genome)
(1) GTP => 2,5-Diamino-6-(5-phospho-D-ribosylamino)pyrimidin-4(3H)-one. GTP + 4 H2O <=> Formate + 2,5-Diamino-6-(5-phospho-D-ribosylamino)pyrimidin-4(3H)-one + 2 Orthophosphate (R00425, EC 3.5.4.25). Catalysed by GTP cyclohydrolase II: ribA (LY180_06495).
(2) 2,5-Diamino-6-(5-phospho-D-ribosylamino)pyrimidin-4(3H)-one => 5-Amino-6-(5'-phosphoribosylamino)uracil. 2,5-Diamino-6-(5-phospho-D-ribosylamino)pyrimidin-4(3H)-one + H2O <=> 5-Amino-6-(5'-phosphoribosylamino)uracil + Ammonia (R03459, EC 3.5.4.26). Catalysed by diaminohydroxyphosphoribosylaminopyrimidine deaminase / 5-amino-6-(5-phosphoribosylamino)uracil reductase: ribD (LY180_02400).
(3) 5-Amino-6-(5'-phosphoribosylamino)uracil => 5-Amino-6-(5'-phospho-D-ribitylamino)uracil. 5-Amino-6-(5'-phospho-D-ribitylamino)uracil + NADP+ <=> 5-Amino-6-(5'-phosphoribosylamino)uracil + NADPH + H+ (R03458, EC 1.1.1.193). Catalysed by diaminohydroxyphosphoribosylaminopyrimidine deaminase / 5-amino-6-(5-phosphoribosylamino)uracil reductase: ribD.
(4) 5-Amino-6-(5'-phospho-D-ribitylamino)uracil => 5-Amino-6-(1-D-ribitylamino)uracil. 5-Amino-6-(5'-phospho-D-ribitylamino)uracil + H2O <=> 5-Amino-6-(1-D-ribitylamino)uracil + Orthophosphate (R07280, EC 3.1.3.104). Catalysed by FMN hydrolase / 5-amino-6-(5-phospho-D-ribitylamino)uracil phosphatase: LY180_04445; FMN hydrolase / 5-amino-6-(5-phospho-D-ribitylamino)uracil phosphatase: LY180_19740.
(5) New starting compound: D-Ribulose 5-phosphate => L-3,4-Dihydroxybutan-2-one 4-phosphate. D-Ribulose 5-phosphate <=> L-3,4-Dihydroxybutan-2-one 4-phosphate + Formate (R07281, EC 4.1.99.12). Catalysed by 3,4-dihydroxy 2-butanone 4-phosphate synthase: ribB (LY180_15710).
(6) 5-Amino-6-(1-D-ribitylamino)uracil + L-3,4-Dihydroxybutan-2-one 4-phosphate => 6,7-Dimethyl-8-(D-ribityl)lumazine. 5-Amino-6-(1-D-ribitylamino)uracil + L-3,4-Dihydroxybutan-2-one 4-phosphate <=> 6,7-Dimethyl-8-(D-ribityl)lumazine + 2 H2O + Orthophosphate (R04457, EC 2.5.1.78). Catalysed by 6,7-dimethyl-8-ribityllumazine synthase: ribH (LY180_02405).
(7) 6,7-Dimethyl-8-(D-ribityl)lumazine => Riboflavin. 2 6,7-Dimethyl-8-(D-ribityl)lumazine <=> Riboflavin + 5-Amino-6-(1-D-ribitylamino)uracil (R00066, EC 2.5.1.9). Catalysed by riboflavin synthase: LY180_08665.
(8) Riboflavin => FMN. ATP + Riboflavin <=> ADP + FMN (R00549, EC 2.7.1.26). Catalysed by riboflavin kinase / FMN adenylyltransferase: LY180_00125.
(9) FMN => FAD. ATP + FMN <=> Diphosphate + FAD (R00161, EC 2.7.7.2). Catalysed by riboflavin kinase / FMN adenylyltransferase: LY180_00125.

## Menaquinone biosynthesis, chorismate (+ polyprenyl-PP) => menaquinol (module M00116, complete in this genome)
(1) Chorismate <=> Isochorismate (R01717, EC 5.4.4.2). Catalysed by menaquinone-specific isochorismate synthase: LY180_11765.
(2) Isochorismate => 2-Succinyl-5-enolpyruvyl-6-hydroxy-3-cyclohexene-1-carboxylate. Isochorismate + 2-Oxoglutarate <=> 2-Succinyl-5-enolpyruvyl-6-hydroxy-3-cyclohexene-1-carboxylate + CO2 (R08165, EC 2.2.1.9). Catalysed by 2-succinyl-5-enolpyruvyl-6-hydroxy-3-cyclohexene-1-carboxylate synthase: LY180_11760.
(3) 2-Succinyl-5-enolpyruvyl-6-hydroxy-3-cyclohexene-1-carboxylate => (1R,6R)-6-Hydroxy-2-succinylcyclohexa-2,4-diene-1-carboxylate. 2-Succinyl-5-enolpyruvyl-6-hydroxy-3-cyclohexene-1-carboxylate <=> (1R,6R)-6-Hydroxy-2-succinylcyclohexa-2,4-diene-1-carboxylate + Pyruvate (R08166, EC 4.2.99.20). Catalysed by 2-succinyl-6-hydroxy-2,4-cyclohexadiene-1-carboxylate synthase: LY180_11755.
(4) (1R,6R)-6-Hydroxy-2-succinylcyclohexa-2,4-diene-1-carboxylate => 2-Succinylbenzoate. 2-Succinylbenzoate + H2O <=> (1R,6R)-6-Hydroxy-2-succinylcyclohexa-2,4-diene-1-carboxylate (R04031, EC 4.2.1.113). Catalysed by o-succinylbenzoate synthase: LY180_11745.
(5) 2-Succinylbenzoate => 2-Succinylbenzoyl-CoA. ATP + 2-Succinylbenzoate + CoA <=> AMP + Diphosphate + 2-Succinylbenzoyl-CoA (R04030, EC 6.2.1.26). Catalysed by o-succinylbenzoate---CoA ligase: LY180_11740.
(6) 2-Succinylbenzoyl-CoA => 1,4-Dihydroxy-2-naphthoyl-CoA. 2-Succinylbenzoyl-CoA <=> 1,4-Dihydroxy-2-naphthoyl-CoA + H2O (R07263, EC 4.1.3.36). Catalysed by naphthoate synthase: LY180_11750.
(7) 1,4-Dihydroxy-2-naphthoyl-CoA => 1,4-Dihydroxy-2-naphthoate. 1,4-Dihydroxy-2-naphthoyl-CoA + H2O <=> 1,4-Dihydroxy-2-naphthoate + CoA (R07262, EC 3.1.2.28). Catalysed by 1,4-dihydroxy-2-naphthoyl-CoA hydrolase: LY180_08785.
(8) 1,4-Dihydroxy-2-naphthoate + all-trans-Polyprenyl diphosphate => Demethylmenaquinol. all-trans-Polyprenyl diphosphate + 1,4-Dihydroxy-2-naphthoate <=> Demethylmenaquinol + Diphosphate + CO2 (R10757, EC 2.5.1.74). Catalysed by 1,4-dihydroxy-2-naphthoate polyprenyltransferase: LY180_20610.
(9) Demethylmenaquinol => Menaquinol. Demethylmenaquinol + S-Adenosyl-L-methionine <=> Menaquinol + S-Adenosyl-L-homocysteine (R09736, EC 2.1.1.163). Catalysed by demethylmenaquinone methyltransferase / 2-methoxy-6-polyprenyl-1,4-benzoquinol methylase: ubiE (LY180_19865).

## Ubiquinone biosynthesis, prokaryotes, chorismate (+ polyprenyl-PP) => ubiquinol (module M00117, complete in this genome)
(1) Chorismate <=> 4-Hydroxybenzoate. 4-Hydroxybenzoate + Pyruvate <=> Chorismate (R01302, EC 4.1.3.40). Catalysed by chorismate lyase: ubiC (LY180_21220).
(2) 4-Hydroxybenzoate + all-trans-Polyprenyl diphosphate => 4-Hydroxy-3-polyprenylbenzoate. all-trans-Polyprenyl diphosphate + 4-Hydroxybenzoate <=> 4-Hydroxy-3-polyprenylbenzoate + Diphosphate (R05000, EC 2.5.1.39). Catalysed by 4-hydroxybenzoate polyprenyltransferase: ubiA (LY180_21225).
(3) 4-Hydroxy-3-polyprenylbenzoate => 2-Polyprenylphenol. 2-Polyprenylphenol + CO2 <=> 4-Hydroxy-3-polyprenylbenzoate (R04985, EC 4.1.1.98). Catalysed by 4-hydroxy-3-polyprenylbenzoate decarboxylase: LY180_19905; flavin prenyltransferase: LY180_11975, LY180_13915.
(4) 2-Polyprenylphenol => 2-Polyprenyl-6-hydroxyphenol. 2-Polyprenylphenol + NADPH + H+ + Oxygen <=> 2-Polyprenyl-6-hydroxyphenol + NADP+ + H2O (R08768, EC 1.14.13.240). Catalysed by 2-polyprenylphenol 6-hydroxylase: LY180_14960.
(5) 2-Polyprenyl-6-hydroxyphenol => 2-Polyprenyl-6-methoxyphenol. 2-Polyprenyl-6-hydroxyphenol + S-Adenosyl-L-methionine <=> 2-Polyprenyl-6-methoxyphenol + S-Adenosyl-L-homocysteine (R08769, EC 2.1.1.222). Catalysed by 2-polyprenyl-6-hydroxyphenyl methylase / 3-demethylubiquinone-9 3-methyltransferase: LY180_11615.
(6) 2-Polyprenyl-6-methoxyphenol => 2-Methoxy-6-all-trans-polyprenyl-1,4-benzoquinol. 2-Polyprenyl-6-methoxyphenol + Oxygen <=> 2-Methoxy-6-all-trans-polyprenyl-1,4-benzoquinol + H2O (R12658, EC 1.14.13.-). Catalysed by 2-octaprenyl-6-methoxyphenol hydroxylase: LY180_14965.
(7) 2-Methoxy-6-all-trans-polyprenyl-1,4-benzoquinol => 5-Methoxy-2-methyl-3-(all-trans-polyprenyl)benzene-1,4-diol. S-Adenosyl-L-methionine + 2-Methoxy-6-all-trans-polyprenyl-1,4-benzoquinol <=> S-Adenosyl-L-homocysteine + 5-Methoxy-2-methyl-3-(all-trans-polyprenyl)benzene-1,4-diol (R09737, EC 2.1.1.201). Catalysed by demethylmenaquinone methyltransferase / 2-methoxy-6-polyprenyl-1,4-benzoquinol methylase: ubiE.
(8) 5-Methoxy-2-methyl-3-(all-trans-polyprenyl)benzene-1,4-diol => 3-Demethylubiquinol. 5-Methoxy-2-methyl-3-(all-trans-polyprenyl)benzene-1,4-diol + Reduced acceptor + Oxygen <=> 3-Demethylubiquinol + Acceptor + H2O (R12067, EC 1.14.99.60). Catalysed by 3-demethoxyubiquinol 3-hydroxylase: ubiF (LY180_03565).
(9) 3-Demethylubiquinol => Ubiquinol. S-Adenosyl-L-methionine + 3-Demethylubiquinol <=> S-Adenosyl-L-homocysteine + Ubiquinol (R12657, EC 2.1.1.64). Catalysed by 2-polyprenyl-6-hydroxyphenyl methylase / 3-demethylubiquinone-9 3-methyltransferase: LY180_11615.

## Tetrahydrofolate biosynthesis, GTP => THF (module M00126, complete in this genome)
(1) GTP => Formamidopyrimidine nucleoside triphosphate. GTP + H2O <=> Formamidopyrimidine nucleoside triphosphate (R00428, EC 3.5.4.16). Catalysed by GTP cyclohydrolase IA: LY180_11255.
(2) Formamidopyrimidine nucleoside triphosphate => 2,5-Diaminopyrimidine nucleoside triphosphate. Formamidopyrimidine nucleoside triphosphate + H2O <=> 2,5-Diaminopyrimidine nucleoside triphosphate + Formate (R05046, EC 3.5.4.16). Catalysed by GTP cyclohydrolase IA: LY180_11255.
(3) 2,5-Diaminopyrimidine nucleoside triphosphate <=> 2,5-Diamino-6-(5'-triphosphoryl-3',4'-trihydroxy-2'-oxopentyl)-amino-4-oxopyrimidine (R05048, EC 3.5.4.16). Catalysed by GTP cyclohydrolase IA: LY180_11255.
(4) 2,5-Diamino-6-(5'-triphosphoryl-3',4'-trihydroxy-2'-oxopentyl)-amino-4-oxopyrimidine => 7,8-Dihydroneopterin 3'-triphosphate. 7,8-Dihydroneopterin 3'-triphosphate + H2O <=> 2,5-Diamino-6-(5'-triphosphoryl-3',4'-trihydroxy-2'-oxopentyl)-amino-4-oxopyrimidine (R04639, EC 3.5.4.16). Catalysed by GTP cyclohydrolase IA: LY180_11255.
(5) 7,8-Dihydroneopterin 3'-triphosphate => Dihydroneopterin phosphate. 7,8-Dihydroneopterin 3'-triphosphate + H2O <=> Dihydroneopterin phosphate + Diphosphate (R04638, EC 3.6.1.67). Catalysed by dihydroneopterin triphosphate diphosphatase: nudB (LY180_09710).
(6) Dihydroneopterin phosphate => 7,8-Dihydroneopterin. Reaction R04621. No gene is listed for this step.
  Alternative to steps 5-6: 7,8-Dihydroneopterin 3'-triphosphate => 7,8-Dihydroneopterin. 7,8-Dihydroneopterin 3'-triphosphate + 3 H2O <=> 7,8-Dihydroneopterin + 3 Orthophosphate (R04620, EC 3.1.3.1). Catalysed by alkaline phosphatase: LY180_02240.
(7) 7,8-Dihydroneopterin => 6-(Hydroxymethyl)-7,8-dihydropterin. 7,8-Dihydroneopterin <=> Glycolaldehyde + 6-(Hydroxymethyl)-7,8-dihydropterin (R03504, EC 4.1.2.25). Catalysed by 7,8-dihydroneopterin aldolase/epimerase/oxygenase: folB (LY180_15785).
(8) 6-(Hydroxymethyl)-7,8-dihydropterin => 6-Hydroxymethyl-7,8-dihydropterin diphosphate. ATP + 6-(Hydroxymethyl)-7,8-dihydropterin <=> AMP + 6-Hydroxymethyl-7,8-dihydropterin diphosphate (R03503, EC 2.7.6.3). Catalysed by 2-amino-4-hydroxy-6-hydroxymethyldihydropteridine diphosphokinase: LY180_00690.
(9) From the product of step 7: 6-(Hydroxymethyl)-7,8-dihydropterin => Dihydropteroate. 6-(Hydroxymethyl)-7,8-dihydropterin + 4-Aminobenzoate <=> Dihydropteroate + H2O (R03066, EC 2.5.1.15). Catalysed by dihydropteroate synthase: folP (LY180_16410).
(10) From the product of step 8: 6-Hydroxymethyl-7,8-dihydropterin diphosphate => Dihydropteroate. 6-Hydroxymethyl-7,8-dihydropterin diphosphate + 4-Aminobenzoate <=> Diphosphate + Dihydropteroate (R03067, EC 2.5.1.15). Catalysed by dihydropteroate synthase: folP.
(11) Dihydropteroate => Dihydrofolate. ATP + Dihydropteroate + L-Glutamate <=> ADP + Orthophosphate + Dihydrofolate (R02237, EC 6.3.2.12, 6.3.2.17). Catalysed by dihydrofolate synthase / folylpolyglutamate synthase: LY180_11995.
(12) Dihydrofolate <=> Tetrahydrofolate. Tetrahydrofolate + NAD+ <=> Dihydrofolate + NADH + H+ (R00936, EC 1.5.1.3). Catalysed by dihydrofolate reductase: folA (LY180_00245). Alternatively: Tetrahydrofolate + NADP+ <=> Dihydrofolate + NADPH + H+ (R00939, EC 1.5.1.3). Catalysed by dihydrofolate reductase: folA.

## Thiamine biosynthesis, prokaryotes, AIR (+ DXP/tyrosine) => TMP/TPP (module M00127, complete in this genome)
(1) Sulfur-carrier protein => Adenylyl-[sulfur-carrier protein]. Sulfur-carrier protein + ATP <=> Adenylyl-[sulfur-carrier protein] + Diphosphate (R07459, EC 2.7.7.73). Catalysed by sulfur carrier protein ThiS adenylyltransferase: LY180_20935.
(2) Adenylyl-[sulfur-carrier protein] => Thiocarboxy-[sulfur-carrier protein]. [Enzyme]-S-sulfanylcysteine + Adenylyl-[sulfur-carrier protein] + Reduced acceptor <=> AMP + Thiocarboxy-[sulfur-carrier protein] + [Enzyme]-cysteine + Acceptor (R07461, EC 2.8.1.4). Catalysed by tRNA uracil 4-sulfurtransferase: LY180_02445.
(3) New starting compound: L-Tyrosine => Iminoglycine. L-Tyrosine + S-Adenosyl-L-methionine + Reduced acceptor <=> Iminoglycine + 4-Cresol + 5'-Deoxyadenosine + L-Methionine + Acceptor (R10246, EC 4.1.99.19). Catalysed by 2-iminoacetate synthase: thiH (LY180_20920).
(4) 1-Deoxy-D-xylulose 5-phosphate + Iminoglycine + Thiocarboxy-[sulfur-carrier protein] => 2-[(2R,5Z)-2-Carboxy-4-methylthiazol-5(2H)-ylidene]ethyl phosphate. 1-Deoxy-D-xylulose 5-phosphate + Iminoglycine + Thiocarboxy-[sulfur-carrier protein] <=> 2-[(2R,5Z)-2-Carboxy-4-methylthiazol-5(2H)-ylidene]ethyl phosphate + Sulfur-carrier protein + 2 H2O (R10247, EC 2.8.1.10). Catalysed by thiazole synthase: LY180_20925.
(5) 2-[(2R,5Z)-2-Carboxy-4-methylthiazol-5(2H)-ylidene]ethyl phosphate => 2-(2-Carboxy-4-methylthiazol-5-yl)ethyl phosphate. Reaction R09977. No gene is listed for this step.
(6) New starting compound: Aminoimidazole ribotide => 4-Amino-2-methyl-5-(phosphooxymethyl)pyrimidine. Aminoimidazole ribotide + S-Adenosyl-L-methionine <=> 4-Amino-2-methyl-5-(phosphooxymethyl)pyrimidine + 5'-Deoxyadenosine + L-Methionine + Formate + CO (R03472, EC 4.1.99.17). Catalysed by phosphomethylpyrimidine synthase: LY180_20945.
(7) 4-Amino-2-methyl-5-(phosphooxymethyl)pyrimidine => 4-Amino-5-hydroxymethyl-2-methylpyrimidine diphosphate. ATP + 4-Amino-2-methyl-5-(phosphooxymethyl)pyrimidine <=> ADP + 4-Amino-5-hydroxymethyl-2-methylpyrimidine diphosphate (R04509, EC 2.7.4.7). Catalysed by hydroxymethylpyrimidine/phosphomethylpyrimidine kinase: LY180_10995.
(8) 4-Amino-5-hydroxymethyl-2-methylpyrimidine diphosphate + 2-(2-Carboxy-4-methylthiazol-5-yl)ethyl phosphate => Thiamin monophosphate. 4-Amino-5-hydroxymethyl-2-methylpyrimidine diphosphate + 2-(2-Carboxy-4-methylthiazol-5-yl)ethyl phosphate <=> Thiamin monophosphate + Diphosphate + CO2 (R10712, EC 2.5.1.3). Catalysed by thiamine-phosphate pyrophosphorylase: LY180_20940.
(9) Thiamin monophosphate => Thiamin diphosphate. ATP + Thiamin monophosphate <=> ADP + Thiamin diphosphate (R00617, EC 2.7.4.16). Catalysed by thiamine-monophosphate kinase: LY180_02415.

## Siroheme biosynthesis, glutamyl-tRNA => siroheme (module M00846, complete in this genome)
(1) L-Glutamyl-tRNA(Glu) => (S)-4-Amino-5-oxopentanoate. Reaction R04109 (hemA), as in step 2 of module M00121.
(2) (S)-4-Amino-5-oxopentanoate => 5-Aminolevulinate. Reaction R02272 (LY180_00750), as in step 3 of module M00121.
(3) 5-Aminolevulinate => Porphobilinogen. Reaction R00036 (LY180_02230), as in step 4 of module M00121.
(4) Porphobilinogen => Hydroxymethylbilane. Reaction R00084 (hemC), as in step 5 of module M00121.
(5) Hydroxymethylbilane => Uroporphyrinogen III. Reaction R03165 (hemD), as in step 6 of module M00121.
(6) Uroporphyrinogen III => Precorrin 2. 2 S-Adenosyl-L-methionine + Uroporphyrinogen III <=> 2 S-Adenosyl-L-homocysteine + Precorrin 2 (R03194, EC 2.1.1.107). Catalysed by uroporphyrin-III C-methyltransferase / precorrin-2 dehydrogenase / sirohydrochlorin ferrochelatase: cysG (LY180_17275); uroporphyrin-III C-methyltransferase: LY180_19695.
(7) Precorrin 2 => Sirohydrochlorin. Precorrin 2 + NAD+ <=> Sirohydrochlorin + NADH + H+ (R03947, EC 1.3.1.76). Catalysed by uroporphyrin-III C-methyltransferase / precorrin-2 dehydrogenase / sirohydrochlorin ferrochelatase: cysG.
(8) Sirohydrochlorin => Siroheme. Siroheme + 2 H+ <=> Fe2+ + Sirohydrochlorin (R02864, EC 4.99.1.4). Catalysed by uroporphyrin-III C-methyltransferase / precorrin-2 dehydrogenase / sirohydrochlorin ferrochelatase: cysG.

## Ubiquinone biosynthesis, O2-independent, prokaryotes, chorismate (+ polyprenyl-PP) => ubiquinol (module M00989, complete in this genome)
(1) Chorismate <=> 4-Hydroxybenzoate. Reaction R01302 (ubiC), as in step 1 of module M00117.
(2) 4-Hydroxybenzoate + all-trans-Polyprenyl diphosphate => 4-Hydroxy-3-polyprenylbenzoate. Reaction R05000 (ubiA), as in step 2 of module M00117.
(3) 4-Hydroxy-3-polyprenylbenzoate => 2-Polyprenylphenol. Reaction R04985 (LY180_19905, LY180_11975, LY180_13915), as in step 3 of module M00117.
(4) 2-Polyprenylphenol => 2-Polyprenyl-6-hydroxyphenol. 2-Polyprenylphenol + Prephenate + Acceptor <=> 2-Polyprenyl-6-hydroxyphenol + Phenylpyruvate + CO2 + Reduced acceptor (R13439, EC 1.97.1.15). Catalysed by 2-(all-trans-polyprenyl)phenol 6-hydroxylase (prephenate) UbiU: LY180_16315; 2-(all-trans-polyprenyl)phenol 6-hydroxylase (prephenate) UbiV: LY180_16320.
(5) 2-Polyprenyl-6-hydroxyphenol => 2-Polyprenyl-6-methoxyphenol. Reaction R08769 (LY180_11615), as in step 5 of module M00117.
(6) 2-Polyprenyl-6-methoxyphenol => 2-Methoxy-6-all-trans-polyprenyl-1,4-benzoquinol. 2-Polyprenyl-6-methoxyphenol + Prephenate + Acceptor <=> 2-Methoxy-6-all-trans-polyprenyl-1,4-benzoquinol + Phenylpyruvate + CO2 + Reduced acceptor (R13440, EC 1.97.1.15). Catalysed by 2-(all-trans-polyprenyl)phenol 6-hydroxylase (prephenate) UbiU: LY180_16315; 2-(all-trans-polyprenyl)phenol 6-hydroxylase (prephenate) UbiV: LY180_16320.
(7) 2-Methoxy-6-all-trans-polyprenyl-1,4-benzoquinol => 5-Methoxy-2-methyl-3-(all-trans-polyprenyl)benzene-1,4-diol. Reaction R09737 (ubiE), as in step 7 of module M00117.
(8) 5-Methoxy-2-methyl-3-(all-trans-polyprenyl)benzene-1,4-diol => 3-Demethylubiquinol. 5-Methoxy-2-methyl-3-(all-trans-polyprenyl)benzene-1,4-diol + Prephenate + Acceptor <=> 3-Demethylubiquinol + Phenylpyruvate + CO2 + Reduced acceptor (R13441, EC 1.97.1.15). Catalysed by 2-(all-trans-polyprenyl)phenol 6-hydroxylase (prephenate) UbiU: LY180_16315; 2-(all-trans-polyprenyl)phenol 6-hydroxylase (prephenate) UbiV: LY180_16320.
(9) 3-Demethylubiquinol => Ubiquinol. Reaction R12657 (LY180_11615), as in step 9 of module M00117.

## Pyridoxal phosphate biosynthesis, erythrose-4P => pyridoxal-P (module M00124, complete in this genome)
(1) D-Erythrose 4-phosphate <=> 4-Phospho-D-erythronate. D-Erythrose 4-phosphate + NAD+ + H2O <=> 4-Phospho-D-erythronate + NADH + H+ (R01825, EC 1.2.1.72). Catalysed by D-erythrose 4-phosphate dehydrogenase: gapA (LY180_15065).
